Pathway: Methane metabolism - Helicobacter pylori G27
KEGG pathway hpg00680
Organism: Helicobacter pylori G27 (Prokaryotes > Bacteria > Campylobacterota > Helicobacter)
The steps and any description are KEGG's general ones. This genome's genes are matched to them by orthology.
Class: Metabolism > Energy metabolism

## Serine biosynthesis, glycerate-3P => serine (module M00020, partly present)
(1) 3-Phospho-D-glycerate => 3-Phosphonooxypyruvate. 3-Phospho-D-glycerate + NAD+ <=> 3-Phosphonooxypyruvate + NADH + H+ (R01513, EC 1.1.1.95). Catalysed by D-3-phosphoglycerate dehydrogenase / 2-oxoglutarate reductase: HPG27_1000.
(2) 3-Phosphonooxypyruvate => O-Phospho-L-serine. Reaction R04173. No gene is listed for this step.
(3) O-Phospho-L-serine => L-Serine. O-Phospho-L-serine + H2O <=> L-Serine + Orthophosphate (R00582, EC 3.1.3.3). Catalysed by phosphoserine phosphatase: HPG27_614.

## Formaldehyde assimilation, xylulose monophosphate pathway (module M00344, partly present)
(1) Formaldehyde => Glycerone. Reaction R01440. No gene is listed for this step.
(2) Glycerone => Glycerone phosphate. Reaction R01011. No gene is listed for this step.
(3) Glycerone phosphate <=> D-Fructose 1,6-bisphosphate. D-Fructose 1,6-bisphosphate <=> Glycerone phosphate + D-Glyceraldehyde 3-phosphate (R01068, EC 4.1.2.13). Catalysed by fructose-bisphosphate aldolase, class II: HPG27_161.
(4) D-Fructose 1,6-bisphosphate => D-Fructose 6-phosphate. D-Fructose 1,6-bisphosphate + H2O <=> D-Fructose 6-phosphate + Orthophosphate (R00762, EC 3.1.3.11). Catalysed by fructose-1,6-bisphosphatase I: HPG27_1472.

## Further reactions
Glycine => L-Serine. 5,10-Methylenetetrahydrofolate + Glycine + H2O <=> Tetrahydrofolate + L-Serine (R00945, EC 2.1.2.1). Catalysed by glycine hydroxymethyltransferase: HPG27_169.
2-Phospho-D-glycerate <=> Phosphoenolpyruvate. 2-Phospho-D-glycerate <=> Phosphoenolpyruvate + H2O (R00658, EC 4.2.1.11). Catalysed by enolase 1/2/3: HPG27_141.
Acetate <=> Acetyl-CoA. ATP + Acetate + CoA <=> AMP + Diphosphate + Acetyl-CoA (R00235, EC 6.2.1.1). Catalysed by acetyl-CoA synthetase: HPG27_383.
L-Serine => 5,10-Methylenetetrahydromethanopterin. L-Serine + 5,6,7,8-Tetrahydromethanopterin <=> 5,10-Methylenetetrahydromethanopterin + Glycine + H2O (R09099, EC 2.1.2.1). Catalysed by glycine hydroxymethyltransferase: HPG27_169.
2-Phospho-D-glycerate <=> 3-Phospho-D-glycerate (R01518, EC 5.4.2.12). Catalysed by 2,3-bisphosphoglycerate-independent phosphoglycerate mutase: HPG27_921.
Pyruvate => Phosphoenolpyruvate. ATP + Pyruvate + H2O <=> AMP + Phosphoenolpyruvate + Orthophosphate (R00199, EC 2.7.9.2). Catalysed by pyruvate, water dikinase: HPG27_111.
Trimethylamine N-oxide => Trimethylamine. Trimethylamine + 2 Ferricytochrome c + H2O <=> Trimethylamine N-oxide + 2 Ferrocytochrome c + 2 H+ (R02560, EC 1.7.2.3). Catalysed by trimethylamine-N-oxide reductase (cytochrome c): HPG27_990.
